Fructose and mannose metabolism in Paracoccus yeei
Subsystem of 147645.106 (emmamglass/ProbioticsAndWomensHealth), a genome-scale metabolic model of Paracoccus yeei. It holds 19 reactions and 26 genes.
The model file names no subsystems; reactions are grouped by the subsystem or pathway that their identifiers have in BiGG, VMH, KEGG or MetaCyc, so a group may be only a fragment of its pathway.
Identifiers like mpli:E1742_22075 are KEGG genes, often of other species, which seem to stand in for this genome's matching genes.

1. ATP:L-fuculose 1-phosphotransferase (rxn02319_c), EC 2.7.1.51
   L-Fuculose + ATP ⇌ L-Fuculose1-phosphate + ADP + H+  (cytosol)
   Genes: mpli:E1742_22075

2. L-Fuculose-1-Phosphate Lactaldehyde-Lyase (rxn31851_c), EC 4.1.2.17
   L-Fuculose1-phosphate ⇌ L-Lactaldehyde + Glycerone-phosphate  (cytosol)
   Genes: rpne:NCTC8284_00979 or rce:RC1_3135

3. D-Fructose 1-phosphate D-glyceraldehyde-3-phosphate-lyase (rxn38459_c), EC 4.1.2.13
   D-fructose-1-phosphate ⇌ Glycerone-phosphate + D-Glyceraldehyde  (cytosol)
   Genes: pye:A6J80_11685 or pye:A6J80_00830

4. L-fucose:NAD+ 1-oxidoreductase (rxn14044_c), EC 1.1.1.122
   L-Fucose + NAD ⇌ L-Fucono-1,5-lactone + NADH + H+  (cytosol)
   Genes: bri:FDF13_08190 or pye:A6J80_02440

5. Protein-N(pai)-phosphohistidine:sugar N(pai)-phosphotransferase (rxn15351_c), EC 2.7.1.69
   beta-D-Mannose + Protein N-pros-phosphohistidine ⇌ D-mannose-6-phosphate + Protein histidine  (cytosol)
   Genes: lzh:D1B17_12095 or lalw:BTM29_03550 or pye:A6J80_04795

6. D-Mannose 6-phosphate 1,6-phosphomutase (rxn32754_c), EC 5.4.2.8
   D-Mannose1-phosphate ⇌ D-mannose-6-phosphate  (cytosol)
   Genes: pye:A6J80_07540

7. D-mannose-6-phosphate aldose-ketose-isomerase (rxn32684_c), EC 5.3.1.8
   D-mannose-6-phosphate ⇌ 6-O-phosphonato-beta-D-fructofuranose  (cytosol)
   Genes: pye:A6J80_03810

8. ATP:D-fructose 6-phosphotransferase (rxn32658_c), EC 2.7.1.1, 2.7.1.4
   D-Fructose + ATP ⇌ 6-O-phosphonato-beta-D-fructofuranose + ADP + H+  (cytosol)
   Genes: pye:A6J80_05095 or bme:BMEI1779

9. Protein-N(pai)-phosphohistidine:sugar N(pai)-phosphotransferase (rxn06348_c), EC 2.7.1.69
   D-Fructose + Protein N-pros-phosphohistidine ⇌ D-fructose-1-phosphate + Protein histidine  (cytosol)
   Genes: mro:MROS_0370 or pye:A6J80_15935

10. Fructose-1-Phosphate Kinase (rxn30019_c), EC 2.7.1.56
   ATP + D-fructose-1-phosphate ⇌ ADP + H+ + D-fructose-1,6-bisphosphate  (cytosol)
   Genes: pye:A6J80_15930

11. Protein-N(pai)-phosphohistidine:sugar N(pai)-phosphotransferase (rxn06224_c), EC 2.7.1.69
   D-Mannitol + Protein N-pros-phosphohistidine ⇌ 1-O-phosphonato-D-mannitol + Protein histidine  (cytosol)
   Genes: dat:HRM2_08670

12. L-Fuconate hydro-lyase (rxn02617_c), EC 4.2.1.68
   L-Fuconate → 2-Dehydro-3-deoxy-L-fuconate + H2O  (cytosol)
   Genes: pye:A6J80_01095

13. D-Mannitol:NAD+ 2-oxidoreductase (rxn00629_c), EC 1.1.1.11, 1.1.1.124, 1.1.1.138
   D-Mannitol + NAD ⇌ NADH + H+ + D-Fructose  (cytosol)
   Genes: pye:A6J80_08480 or bid:Bind_3797

14. D-Glucitol:NAD+ 2-oxidoreductase (rxn00634_c), EC 1.1.1.124, 1.1.1.138, 1.1.1.14
   Sorbitol + NAD ⇌ NADH + H+ + D-Fructose  (cytosol)
   Genes: plab:C6361_08925

15. beta-D-Fructan fructohydrolase (rxn15088_c), EC 3.2.1.80
   Levan + H2O ⇌ D-Fructose  (cytosol)
   Genes: marf:CJ739_2575

16. D-Allose-6-Phosphate Aldose-Ketose-Isomerase (rxn08113_c), EC 5.3.1.-
   D-Allose 6-phosphate ⇌ Allulose 6-phosphate  (cytosol)
   Genes: pcay:FRD00_24375

17. D-sorbitol-6-phosphate:NAD 2-oxidoreductase (rxn15656_c), EC 1.1.1.140
   D-mannitol-1-phosphate + NAD ⇌ NADH + H+ + D-fructose-6-phosphate  (cytosol)
   Genes: alus:STSP2_02437

18. Mannose-1-Phosphate Guanylyltransferase (rxn33633_c), EC 2.7.7.13
   GTP + D-Mannose1-phosphate → PPi + GDP-mannose  (cytosol)
   Genes: pye:A6J80_03810

19. L-Rhamnose ketol-isomerase (rxn15338_c), EC 5.3.1.14
   alpha-L-Rhamnose ⇌ L-Rhamnulose  (cytosol)
   Genes: pkd:F8A10_19275

Genes: mpli:E1742_22075, bri:FDF13_08190, pye:A6J80_02440, pye:A6J80_05095, bme:BMEI1779, lzh:D1B17_12095, lalw:BTM29_03550, pye:A6J80_04795, pye:A6J80_01095, pye:A6J80_08480, bid:Bind_3797, pye:A6J80_07540, plab:C6361_08925, pcay:FRD00_24375, mro:MROS_0370, pye:A6J80_15935, alus:STSP2_02437, rpne:NCTC8284_00979, rce:RC1_3135, pye:A6J80_11685, pye:A6J80_00830, pye:A6J80_15930, pye:A6J80_03810, dat:HRM2_08670, marf:CJ739_2575, pkd:F8A10_19275